32021.6 (emmamglass/PATHGENN): Glucosinolate biosynthesis
Organism: Campylobacter jejuni subsp. doylei
6 reactions and 1 gene.
The model file names no subsystems; reactions are grouped by the subsystem or pathway that their identifiers have in BiGG, VMH, KEGG or MetaCyc, so a group may be only a fragment of its pathway.
The model names genes by KEGG entries, such as cjd:JJD26997_2094. These are probably homologs, not this organism's own genes.

1. 2-(2'-methylthio)ethylmalate hydroxymutase, EC 5.4.4.-
   2-(2'-Methylthio)ethylmalate <=> 3-(2'-Methylthio)ethylmalate  (cytosol)
   Genes: cjd:JJD26997_2094

2. 2-(3'-methylthio)heptylmalate hydroxymutase, EC 5.4.4.-
   2-(7'-Methylthio)heptylmalate <=> 3-(7'-Methylthio)heptylmalate  (cytosol)
   Genes: cjd:JJD26997_2094

3. 2-(3'-methylthio)butylmalate hydroxymutase, EC 5.4.4.-
   2-(4'-Methylthio)butylmalate <=> 3-(4'-Methylthio)butylmalate  (cytosol)
   Genes: cjd:JJD26997_2094

4. 2-(3'-methylthio)pentylmalate hydroxymutase, EC 5.4.4.-
   2-(5'-Methylthio)pentylmalate <=> 3-(5'-Methylthio)pentylmalate  (cytosol)
   Genes: cjd:JJD26997_2094

5. 2-(3'-methylthio)hexylmalate hydroxymutase, EC 5.4.4.-
   2-(6'-Methylthio)hexylmalate <=> 3-(6'-Methylthio)hexylmalate  (cytosol)
   Genes: cjd:JJD26997_2094

6. 2-(3'-methylthio)propylmalate hydroxymutase, EC 5.4.4.-
   2-(3'-Methylthio)propylmalate <=> 3-(3'-Methylthio)propylmalate  (cytosol)
   Genes: cjd:JJD26997_2094